Pentose and glucuronate interconversions in Variovorax paradoxus
Subsystem of 34073.0 (lanl/friendlyNets), a genome-scale metabolic model of Variovorax paradoxus. It holds 9 reactions and 16 genes.
The model file names no subsystems; reactions are grouped by the subsystem or pathway that their identifiers have in BiGG, VMH, KEGG or MetaCyc, so a group may be only a fragment of its pathway.

1. D-arabinitol:NAD 4-oxidoreductase (rxn03883_c0), EC 1.1.1.11
   D-Lyxitol + NAD <=> D-Lyxulose + NADH + H+  (cytosol)
   Genes: UKI11802.1

2. Xylitol:NAD+ 2-oxidoreductase (D-xylulose-forming) (rxn01385_c0), EC 1.1.1.9
   Xylitol + NAD <=> NADH + H+ + D-Lyxulose  (cytosol)
   Genes: UKI10856.1

3. ATP:D-xylulose 5-phosphotransferase (rxn01199_c0), EC 2.7.1.17
   ATP + D-Lyxulose => D-Xylulose5-phosphate + ADP + H+  (cytosol)
   Genes: UKI09884.1

4. UTP:alpha-D-glucose-1-phosphate uridylyltransferase (rxn00213_c0), EC 2.7.7.9
   UTP + Glucose-1-phosphate => PPi + UDP-glucose  (cytosol)
   Genes: UKI10107.1

5. UDP-glucose:NAD+ 6-oxidoreductase (rxn00211_c0), EC 1.1.1.22
   UDP-glucose + H2O + 2 NAD <=> UDPglucuronate + 2 NADH + 3 H+  (cytosol)
   Genes: UKI07253.1

6. 2,5-dioxopentanoate:NADP+ 5-oxidoreductase (rxn00196_c0), EC 1.2.1.26, 1.2.1.3
   H2O + NADP + 2,5-Dioxopentanoate => NADPH + 2-Oxoglutarate + 2 H+  (cytosol)
   Genes: UKI07683.1 or UKI05961.1 or UKI09805.1

7. D-altronate hydro-lyase (2-dehydro-3-deoxy-D-gluconate-forming) (rxn01122_c0), EC 4.2.1.7
   D-Altronate => H2O + 2-keto-3-deoxygluconate  (cytosol)
   Genes: UKI07676.1 or UKI07677.1 or UKI06629.1 or UKI09512.1 or UKI08898.1

8. D-Mannonate:NAD+ 5-oxidoreductase (rxn01775_c0), EC 1.1.1.57
   D-Mannonate + NAD <=> D-Fructuronate + NADH + H+  (cytosol)
   Genes: UKI11874.1

9. D-mannonate hydro-lyase (rxn03885_c0), EC 4.2.1.8
   D-Mannonate => H2O + 2-keto-3-deoxygluconate  (cytosol)
   Genes: UKI11672.1 or UKI07690.1

Genes: UKI11802.1, UKI10856.1, UKI07253.1, UKI09884.1, UKI10107.1, UKI07683.1, UKI05961.1, UKI09805.1, UKI07676.1, UKI07677.1, UKI06629.1, UKI09512.1, UKI08898.1, UKI11874.1, UKI11672.1, UKI07690.1